AGORA2 Salmonella enterica subsp enterica serovar Hadar str RI 05P066: Unassigned
Organism: Salmonella enterica subsp enterica serovar Hadar str RI 05P066
6 reactions and 20 genes.

1. Oxaloacetate Decarboxylase, EC 1.1.1.38, 1.1.1.40, 4.1.1.-, 4.1.1.3
   H+ + Oxaloacetate → CO2 + Pyruvate  (cytosol)
   Genes: (SEH_RS18725 or SEH_RS20145 or SEH_RS27110) or (SEH_RS27115 or SEH_RS20150 or SEH_RS18730) or (SEH_RS18735 or SEH_RS20155 or SEH_RS06990)

2. Propanoate:CoA ligase (AMP-forming) irreversible
   ATP + H+ + Propionate → Propinol adenylate + Diphosphate  (cytosol)
   Genes: WP_000083877.1 or SEH_RS23310

3. Propinol Adenylate:Coa Ligase (AMP-Forming) Ec:6.2.1.17 Ec:6.2.1.1
   Propinol adenylate + CoA ⇌ AMP + H+ + Propanoyl-CoA  (cytosol)
   Genes: SEH_RS23310 or WP_000083877.1

4. ATP:(R)-Glycerate 3-Phosphotransferase Ec:2.7.1.31
   ATP + D-glycerate → 3-Phospho-D-glycerate + ADP + H+  (cytosol)
   Genes: (WP_000706331.1 or SEH_RS13715 or SEH_RS17220 or WP_000706477.1 or WP_000706367.1 or SEH_RS15485) or (SEH_RS15745 or SEH_RS28085)

5. Isocitrate:NADP+ Oxidoreductase (Decarboxylating) Ec:1.1.1.42
   Isocitrate + NADP+ ⇌ oxalatosuccinate(3-) + H+ + NADPH  (cytosol)
   Genes: SEH_RS26585

6. Oxalosuccinate:NADP+ Oxidoreductase (Decarboxylating) Ec:1.1.1.42
   oxalatosuccinate(3-) + H+ → 2-Oxoglutarate + CO2  (cytosol)
   Genes: SEH_RS26585

Genes: SEH_RS18725, SEH_RS20145, SEH_RS27110, SEH_RS27115, SEH_RS20150, SEH_RS18730, SEH_RS18735, SEH_RS20155, SEH_RS06990, SEH_RS26585, SEH_RS23310, WP_000083877.1, WP_000706331.1, SEH_RS13715, SEH_RS17220, WP_000706477.1, WP_000706367.1, SEH_RS15485, SEH_RS15745, SEH_RS28085